Pathway: beta-Lactam resistance - Novosphingobium sp. EMRT-2
KEGG pathway nor01501
Organism: Novosphingobium sp. EMRT-2 (Prokaryotes > Bacteria > Alphaproteobacteria > Novosphingobium)
Genes are placed on KEGG's reference pathway by orthology. The organism may not use every step.
Class: Human Diseases > Drug resistance: antimicrobial

Interactions and regulation (reference wiring, genes placed by orthology):
  FA702_10905 [penP] inhibits beta-Lactam antibiotics.
  beta-Lactam antibiotics inhibits FA702_05275 [mrcA]/FA702_14065 [mrcA], mrdA, FA702_15070 [ftsI] and the complex of FA702_13550 [acrB] + FA702_20660 [tolC] group (FA702_20660 [tolC], FA702_10855 [tolC], FA702_18895 [oprM], FA702_10435 [oprM], FA702_13545 [oprM]).
  beta-Lactam antibiotics indirectly activates FA702_00730 [ampG].
  FA702_00730 [ampG] indirectly activates nagZ.
  bla inhibits beta-Lactam antibiotics.

Genes:
  FA702_00730: AmpG family muropeptide MFS transporter [K08218]
  nagZ (FA702_06990): beta-N-acetylhexosaminidase [K01207; EC 3.2.1.52]
  FA702_10905: serine hydrolase [K17836; EC 3.5.2.6]
  FA702_13550: efflux RND transporter permease subunit [K18138]
  FA702_18895: efflux transporter outer membrane subunit [K18139]
  FA702_10435: efflux transporter outer membrane subunit [K18139]
  FA702_13545: efflux transporter outer membrane subunit [K18139]
  FA702_20660: type I secretion protein TolC [K12340]
  FA702_10855: hypothetical protein [K12340]
  FA702_05275: penicillin-binding protein [K05366; EC 2.4.99.28, 3.4.16.4]
  FA702_14065: PBP1A family penicillin-binding protein [K05366; EC 2.4.99.28, 3.4.16.4]
  mrdA (FA702_17320): penicillin-binding protein 2 [K05515; EC 3.4.16.4]
  FA702_15070: penicillin-binding protein 2 [K03587; EC 3.4.16.4]
  bla (FA702_03745): subclass B3 metallo-beta-lactamase [K17837; EC 3.5.2.6]
